Achromobacter xylosoxidans PCF1_G1388 (cristalzucsd/Achromobacter_xylosoxidans): genome-scale metabolic model of Achromobacter xylosoxidans
File G1388.mat in the GitHub repository cristalzucsd/Achromobacter_xylosoxidans.

The model has 2143 reactions, 1777 metabolites and 1211 genes. Metabolites by compartment: cytoplasm 1020, periplasm 396, extracellular 361.
The model file names no subsystems; reactions are grouped by the subsystem or pathway that their identifiers have in BiGG, VMH, KEGG or MetaCyc, so a group may be only a fragment of its pathway.

Subsystems (reactions, genes):
- Exchange and demand reactions: 356, 0
- Transport, Inner Membrane: 270, 212
- Cofactor and Prosthetic Group Biosynthesis: 191, 162
- Alternate Carbon Metabolism: 171, 158
- Glycerophospholipid metabolism: 159, 32
- Nucleotide Salvage Pathway: 127, 62
- Cell Envelope Biosynthesis: 116, 73
- Transport, Outer Membrane Porin: 92, 38
- Inorganic Ion Transport and Metabolism: 77, 64
- Membrane Lipid Metabolism: 43, 43
- Lipopolysaccharide Biosynthesis / Recycling: 40, 30
- Transport: 40, 3
- Arginine and proline metabolism: 35, 32
- Murein Recycling: 32, 25
- Oxidative Phosphorylation: 31, 74
- Transport, Outer Membrane: 30, 14
- Purine and Pyrimidine Biosynthesis: 27, 22
- Tyrosine, Tryptophan, and Phenylalanine Metabolism: 22, 42
- Glycolysis / Gluconeogenesis: 19, 26
- Threonine and Lysine Metabolism: 19, 23
- Reactions with no subsystem: 19, 9
- Glycine and Serine Metabolism: 18, 34
- Methionine Metabolism: 18, 21
- Nitrogen metabolism: 17, 18
- Valine, leucine, and isoleucine metabolism: 16, 21
- Histidine metabolism: 14, 18
- Murein Biosynthesis: 14, 12
- Cysteine Metabolism: 13, 34
- Citric Acid Cycle: 11, 23
- Pyruvate metabolism: 10, 14
- Pentose phosphate pathway: 10, 10
- Alanine and Aspartate Metabolism: 9, 9
- Anaplerotic Reactions: 8, 12
- Folate Metabolism: 8, 19
- Metabolite Repair: 8, 2
- Methylglyoxal Metabolism: 6, 8
- Glutamate metabolism: 6, 12
- Intracellular demand: 6, 0
- Glyoxylate Metabolism: 5, 5
- Tyrosine metabolism: 4, 4
- Amino Acid Metabolism: 4, 0
- Valine, leucine and isoleucine degradation: 3, 7
- ROS Detoxification: 2, 7
- Alternate Carbon: 2, 1
- Biomass and maintenance functions: 2, 2
- Riboflavin metabolism: 1, 1
- Butanoate metabolism: 1, 2
- Nucleotides and nucleic acids: 1, 1
- Glycine, serine and threonine metabolism: 1, 1
- Alternate Carbon and Nitrogen source, Amines and Polyamines Metabolism: 1, 1
- Sulfite metabolism: 1, 2
- Other Amino Acid Metabolism: 1, 4
- Selenoamino acid metabolism: 1, 1
- Cofactor and Prosthetic Group Metabolism: 1, 7
- Iron uptake and metabolism: 1, 1
- Benzoate degradation: 1, 10
- Glutathione metabolism: 1, 1
- Terpenoid backbone biosynthesis: 1, 1

Biomass reaction E. coli biomass objective function (iML1515) - core - with 75.37 GAM estimate: 0.000714625 10-Formyltetrahydrofolate [cytoplasm] + 0.000714625 Pyridoxal 5'-phosphate [cytoplasm] + 0.000492846 Two disacharide linked murein units, tripeptide crosslinked tetrapeptide (A2pm->D-ala) (middle of chain) [periplasm] + 0.192098 L-Threonine [cytoplasm] + 0.000714625 Reduced glutathione [cytoplasm] + 0.000714625 Thiamine diphosphate [cytoplasm] + 0.000255337 Nickel [cytoplasm] + 0.000546247 Manganese [cytoplasm] + 2.24322e-05 Molybdopterin guanine dinucleotide [cytoplasm] + 0.000714625 Siroheme [cytoplasm] + 0.279582 L-Serine [cytoplasm] + 0.176177 CTP [cytoplasm] + 0.000894083 Acetyl-CoA [cytoplasm] + 0.237993 L-Arginine [cytoplasm] + 0.315858 L-Aspartate [cytoplasm] + 0.00109567 Two linked disacharide tripeptide murein units (uncrosslinked, middle of chain) [periplasm] + 0.000714625 5-Methyltetrahydrofolate [cytoplasm] + 0.00586762 Nicotinamide adenine dinucleotide [cytoplasm] + 0.00685773 Magnesium [cytoplasm] + 0.438244 L-Methionine [cytoplasm] + 0.010287 Ammonium [cytoplasm] + 0.000714625 Chorismate [cytoplasm] + 0.000269566 Zinc [cytoplasm] + 0.000714625 Ubiquinol-8 [cytoplasm] + 0.550902 L-Tyrosine [cytoplasm] + 0.0116256 L-Cysteine [cytoplasm] + 0.000714625 S-Adenosyl-L-methionine [cytoplasm] + 0.280834 L-Tryptophan [cytoplasm] + 0.111063 L-Lysine [cytoplasm] + 75.4606 ATP [cytoplasm] + 0.000714625 5,6,7,8-Tetrahydrofolate [cytoplasm] + 0.0197853 DTTP [cytoplasm] + 0.126409 Phosphatidylethanolamine (dihexadecanoyl, n-C16:0) [periplasm] + 0.0303372 Phosphatidylglycerol (dihexadecanoyl, n-C16:0) [periplasm] + 0.302691 Glycogen [cytoplasm] + 0.0417704 DCTP [cytoplasm] + 0.00842653 Cardiolipin (tetrahexadecanoyl, n-C16:0) [periplasm] + 0.000282021 Cardiolipin (tetraoctadec-11-enoyl, n-C18:1) [periplasm] + 0.00423127 Phosphatidylethanolamine (dioctadec-11-enoyl, n-C18:1) [periplasm] + 1.97629e-05 Co2+ [cytoplasm] + 0.0834495 UTP [cytoplasm] + 0.154303 Potassium [cytoplasm] + 0.00530832 Fe2+ [cytoplasm] + 0.0197611 DATP [cytoplasm] + 0.00143246 Nicotinamide adenine dinucleotide phosphate [cytoplasm] + 0.169985 L-Glutamate [cytoplasm] + 0.385286 L-Isoleucine [cytoplasm] + 0.000714625 Heme O [cytoplasm] + 0.00438347 Two linked disacharide tetrapeptide murein units (uncrosslinked, middle of chain) [periplasm] + 0.0839953 L-Glutamine [cytoplasm] + 0.00101551 Phosphatidylglycerol (dioctadec-11-enoyl, n-C18:1) [periplasm] + 0.00617235 Iron (Fe3+) [cytoplasm] + 2.24322e-05 Molybdopterin cytosine dinucleotide [cytoplasm] + 0.166992 L-Alanine [cytoplasm] + 0.537977 L-Phenylalanine [cytoplasm] + 0.000714625 5,10-Methylenetetrahydrofolate [cytoplasm] + 0.000560476 Copper [cytoplasm] + 0.000176253 Undecaprenyl diphosphate [cytoplasm] + 0.0152015 KDO(2)-lipid IV(A) [extracellular] + 70.457 H2O [cytoplasm] + 0.00411464 Calcium [cytoplasm] + 0.0813022 Glycine [cytoplasm] + 9.93425e-05 Malonyl CoA [cytoplasm] + 0.00443805 Two disacharide linked murein units, tetrapeptide corsslinked tetrapeptide (A2pm->D-ala) (middle of chain) [periplasm] + 0.00411464 Chloride [cytoplasm] + 0.00802618 Phosphatidylethanolamine (dihexadec-9enoyl, n-C16:1) [periplasm] + 0.00822014 L-Histidine [cytoplasm] + 2.05534e-05 [2Fe-2S] iron-sulfur cluster [cytoplasm] + 0.000714625 Riboflavin [cytoplasm] + 0.00192628 Phosphatidylglycerol (dihexadec-9-enoyl, n-C16:1) [periplasm] + 0.00342926 Sulfate [cytoplasm] + 0.106617 Putrescine [cytoplasm] + 0.17603 GTP [cytoplasm] + 6.4092e-06 Biotin [cytoplasm] + 0.000714625 Protoheme [cytoplasm] + 0.00107354 Nicotinamide adenine dinucleotide phosphate - reduced [cytoplasm] + 0.241178 L-Valine [cytoplasm] + 0.319096 L-Proline [cytoplasm] + 5.53361e-06 Molybdate [cytoplasm] + 0.000205534 [4Fe-4S] iron-sulfur cluster [cytoplasm] + 0.000144207 Nicotinamide adenine dinucleotide - reduced [cytoplasm] + 0.00184585 Coenzyme A [cytoplasm] + 0.192098 L-Asparagine [cytoplasm] + 0.315858 L-Leucine [cytoplasm] + 0.00054824 Three disacharide linked murein units (tetrapeptide crosslinked tetrapeptide (A2pm->D-ala) & tetrapeptide corsslinked tetrapeptide (A2pm->D-ala)) (middle of chain) [periplasm] + 0.0417354 DGTP [cytoplasm] + 0.000714625 Flavin adenine dinucleotide oxidized [cytoplasm] + 0.000314051 Succinyl-CoA [cytoplasm] + 0.000535079 Cardiolipin (tetrahexadec-9-enoyl, n-C16:1) [periplasm] => 75.3772 H+ [cytoplasm] + 75.3772 ADP [cytoplasm] + 75.3741 Phosphate [cytoplasm] + 0.642056 Diphosphate [cytoplasm]

Biomass reaction E. coli biomass objective function (iML1515) - WT - with 75.37 GAM estimate: 0.000223 10-Formyltetrahydrofolate [cytoplasm] + 0.000223 Pyridoxal 5'-phosphate [cytoplasm] + 0.000605 Two disacharide linked murein units, tripeptide crosslinked tetrapeptide (A2pm->D-ala) (middle of chain) [periplasm] + 0.246506 L-Threonine [cytoplasm] + 0.000223 Adenosylcobalamin [cytoplasm] + 0.000223 Reduced glutathione [cytoplasm] + 0.000223 Thiamine diphosphate [cytoplasm] + 0.000307 Nickel [cytoplasm] + 0.000658 Manganese [cytoplasm] + 7e-06 Molybdopterin guanine dinucleotide [cytoplasm] + 0.000223 Siroheme [cytoplasm] + 0.209684 L-Serine [cytoplasm] + 0.129799 CTP [cytoplasm] + 0.000279 Acetyl-CoA [cytoplasm] + 0.28742 L-Arginine [cytoplasm] + 0.234232 L-Aspartate [cytoplasm] + 0.001345 Two linked disacharide tripeptide murein units (uncrosslinked, middle of chain) [periplasm] + 0.000223 5-Methyltetrahydrofolate [cytoplasm] + 0.001787 Nicotinamide adenine dinucleotide [cytoplasm] + 0.008253 Magnesium [cytoplasm] + 0.149336 L-Methionine [cytoplasm] + 0.012379 Ammonium [cytoplasm] + 0.000223 Chorismate [cytoplasm] + 0.000324 Zinc [cytoplasm] + 0.000223 Ubiquinol-8 [cytoplasm] + 0.133993 L-Tyrosine [cytoplasm] + 0.088988 L-Cysteine [cytoplasm] + 0.000223 S-Adenosyl-L-methionine [cytoplasm] + 0.055234 L-Tryptophan [cytoplasm] + 0.333448 L-Lysine [cytoplasm] + 75.5522 ATP [cytoplasm] + 0.000223 5,6,7,8-Tetrahydrofolate [cytoplasm] + 0.024805 DTTP [cytoplasm] + 0.044164 Phosphatidylethanolamine (dihexadecanoyl, n-C16:0) [periplasm] + 0.010599 Phosphatidylglycerol (dihexadecanoyl, n-C16:0) [periplasm] + 0.154187 Glycogen [cytoplasm] + 0.025612 DCTP [cytoplasm] + 0.002944 Cardiolipin (tetrahexadecanoyl, n-C16:0) [periplasm] + 0.00118 Cardiolipin (tetraoctadec-11-enoyl, n-C18:1) [periplasm] + 0.008151 Core oligosaccharide lipid A [extracellular] + 0.017704 Phosphatidylethanolamine (dioctadec-11-enoyl, n-C18:1) [periplasm] + 2.4e-05 Co2+ [cytoplasm] + 0.140101 UTP [cytoplasm] + 0.18569 Potassium [cytoplasm] + 0.006388 Fe2+ [cytoplasm] + 0.024805 DATP [cytoplasm] + 0.000112 Nicotinamide adenine dinucleotide phosphate [cytoplasm] + 0.255712 L-Glutamate [cytoplasm] + 0.006744 Spermidine [cytoplasm] + 0.282306 L-Isoleucine [cytoplasm] + 0.000223 Heme O [cytoplasm] + 0.005381 Two linked disacharide tetrapeptide murein units (uncrosslinked, middle of chain) [periplasm] + 0.255712 L-Glutamine [cytoplasm] + 0.004249 Phosphatidylglycerol (dioctadec-11-enoyl, n-C18:1) [periplasm] + 0.007428 Iron (Fe3+) [cytoplasm] + 7e-06 Molybdopterin cytosine dinucleotide [cytoplasm] + 0.499149 L-Alanine [cytoplasm] + 0.180021 L-Phenylalanine [cytoplasm] + 0.000223 5,10-Methylenetetrahydrofolate [cytoplasm] + 0.000223 2-Demethylmenaquinol 8 [cytoplasm] + 0.000674 Copper [cytoplasm] + 3e-06 Lipoate (protein bound) [cytoplasm] + 5.5e-05 Undecaprenyl diphosphate [cytoplasm] + 70.0288 H2O [cytoplasm] + 0.004952 Calcium [cytoplasm] + 0.595297 Glycine [cytoplasm] + 3.1e-05 Malonyl CoA [cytoplasm] + 0.005448 Two disacharide linked murein units, tetrapeptide corsslinked tetrapeptide (A2pm->D-ala) (middle of chain) [periplasm] + 0.000223 Menaquinol 8 [cytoplasm] + 0.004952 Chloride [cytoplasm] + 0.03435 Phosphatidylethanolamine (dihexadec-9enoyl, n-C16:1) [periplasm] + 0.092056 L-Histidine [cytoplasm] + 2.5e-05 [2Fe-2S] iron-sulfur cluster [cytoplasm] + 0.000223 Riboflavin [cytoplasm] + 0.008244 Phosphatidylglycerol (dihexadec-9-enoyl, n-C16:1) [periplasm] + 0.004126 Sulfate [cytoplasm] + 0.03327 Putrescine [cytoplasm] + 0.209121 GTP [cytoplasm] + 2e-06 Biotin [cytoplasm] + 0.000223 Protoheme [cytoplasm] + 0.000335 Nicotinamide adenine dinucleotide phosphate - reduced [cytoplasm] + 0.411184 L-Valine [cytoplasm] + 0.214798 L-Proline [cytoplasm] + 7e-06 Molybdate [cytoplasm] + 0.000248 [4Fe-4S] iron-sulfur cluster [cytoplasm] + 4.5e-05 Nicotinamide adenine dinucleotide - reduced [cytoplasm] + 0.000168 Coenzyme A [cytoplasm] + 0.234232 L-Asparagine [cytoplasm] + 0.437778 L-Leucine [cytoplasm] + 0.000223 Enterochelin [cytoplasm] + 0.000673 Three disacharide linked murein units (tetrapeptide crosslinked tetrapeptide (A2pm->D-ala) & tetrapeptide corsslinked tetrapeptide (A2pm->D-ala)) (middle of chain) [periplasm] + 0.025612 DGTP [cytoplasm] + 0.000223 Flavin adenine dinucleotide oxidized [cytoplasm] + 9.8e-05 Succinyl-CoA [cytoplasm] + 0.00229 Cardiolipin (tetrahexadec-9-enoyl, n-C16:1) [periplasm] => 75.3772 H+ [cytoplasm] + 75.3772 ADP [cytoplasm] + 75.3732 Phosphate [cytoplasm] + 0.749831 Diphosphate [cytoplasm]